70255.0 (lanl/friendlyNets): Pantothenate and CoA biosynthesis
Organism: Staphylococcus condimenti
12 reactions and 11 genes.
The model file names no subsystems; reactions are grouped by the subsystem or pathway that their identifiers have in BiGG, VMH, KEGG or MetaCyc, so a group may be only a fragment of its pathway.

1. CoA:apo-[acyl-carrier-protein] pantetheinephosphotransferase, EC 2.7.8.-, 2.7.8.7
   apo-ACP + CoA ⇌ Adenosine 3-5-bisphosphate + ACP  (cytosol)
   Genes: acpS [WP_047132377.1]

2. ATP:pantothenate 4'-phosphotransferase, EC 2.7.1.33
   PAN + ATP → ADP + H+ + 4-phosphopantothenate  (cytosol)
   Genes: coaW [WP_047132324.1]

3. (R)-4'-Phosphopantothenate:L-cysteine ligase, EC 6.3.2.5
   CTP + L-Cysteine + 4-phosphopantothenate → (R)-4'-Phosphopantothenoyl-L-cysteine + PPi + CMP + 2 H+  (cytosol)
   Genes: coaBC [WP_047131292.1]

4. N-[(R)-4'-Phosphopantothenoyl]-L-cysteine carboxy-lyase, EC 4.1.1.36
   H+ + (R)-4'-Phosphopantothenoyl-L-cysteine → CO2 + Phosphopantetheine  (cytosol)
   Genes: coaBC [WP_047131292.1]

5. ATP:pantetheine-4'-phosphate adenylyltransferase, EC 2.7.7.3
   Phosphopantetheine + ATP → PPi + Dephospho-CoA  (cytosol)
   Genes: coaD [WP_046100552.1]

6. ATP:dephospho-CoA 3'-phosphotransferase, EC 2.7.1.24
   Dephospho-CoA + ATP → ADP + CoA + H+  (cytosol)
   Genes: coaE [WP_047131870.1]

7. (R)-4'-Phosphopantothenate:L-cysteine ligase, EC 6.3.2.5, 6.3.2.51
   ATP + L-Cysteine + 4-phosphopantothenate → PPi + AMP + 2 H+ + (R)-4'-Phosphopantothenoyl-L-cysteine  (cytosol)
   Genes: coaBC [WP_047131292.1]

8. (R)-Pantoate:NADP+ 2-oxidoreductase, EC 1.1.1.169
   Pantoate + NADP ⇌ 2-Dehydropantoate + NADPH + H+  (cytosol)
   Genes: EL167_RS01875 [WP_047132546.1] or EL167_RS00560 [WP_047132081.1] or EL167_RS02040 [WP_047132517.1]

9. 5,10-Methylenetetrahydrofolate:3-methyl-2-oxobutanoate hydroxymethyltransferase, EC 2.1.2.11
   H2O + 3-Methyl-2-oxobutanoate + 5-10-Methylenetetrahydrofolate ⇌ Tetrahydrofolate + 2-Dehydropantoate  (cytosol)
   Genes: panB [WP_047132518.1]

10. ATP:pantothenate 4'-phosphotransferase, EC 2.7.1.33, 2.7.1.34
   Pantetheine + ATP → ADP + H+ + Phosphopantetheine  (cytosol)
   Genes: coaW [WP_047132324.1]

11. 2,3-Dihydroxy-3-methylbutanoate:NADP+ oxidoreductase (isomerizing), EC 1.1.1.86
   ALCTT + NADPH + H+ ⇌ NADP + 2,3-Dihydroxy-isovalerate  (cytosol)
   Genes: ilvC [WP_015900807.1]

12. 2,3-Dihydroxy-3-methylbutanoate hydro-lyase, EC 4.2.1.9
   2,3-Dihydroxy-isovalerate → 3-Methyl-2-oxobutanoate + H2O  (cytosol)
   Genes: ilvD [WP_047132787.1]

Genes: coaBC, ilvD, coaE, coaD, acpS, coaW, EL167_RS01875, EL167_RS00560, EL167_RS02040, panB, ilvC